Porphyrin and chlorophyll metabolism in Limosilactobacillus reuteri
Subsystem of Lactobacillus reuteri strain 103o (Tjmoutinho/Lactobacillus), a genome-scale metabolic model of Limosilactobacillus reuteri. It holds 22 reactions and 12 genes.
The model file names no subsystems; reactions are grouped by the subsystem or pathway that their identifiers have in BiGG, VMH, KEGG or MetaCyc, so a group may be only a fragment of its pathway.

reaction | equation | compartment | EC | gene rule | PMID
5-aminolevulinate hydro-lyase (adding 5-aminolevulinate and cyclizing; porphobilinogen-forming) | 2 5-Aminolevulinate => 2 H2O + H+ + Porphobilinogen | cytosol | 4.2.1.24 | 1598_._346_._peg_._1631 | -
porphobilinogen:(4-[2-carboxyethyl]-3-[carboxymethyl]pyrrol-2-yl)methyltransferase (hydrolysing) | H2O + 4 Porphobilinogen => 4 NH3 + Hydroxymethylbilane | cytosol | 2.5.1.61, 4.3.1.8 | 1598_._346_._peg_._1630 | -
Hydroxymethylbilane hydro-lyase(cyclizing) | Hydroxymethylbilane <=> H2O + UroporphyrinogenIII | cytosol | 4.2.1.75 | 1598_._346_._peg_._1620 | -
L-threonine-O-3-phosphate carboxy-lyase | H+ + L-Threonine phosphate => CO2 + (R)-1-Aminopropan-2-yl phosphate | cytosol | 4.1.1.81 | 1598_._346_._peg_._1609 | -
adenosylcobyric acid:(R)-1-aminopropan-2-yl phosphate ligase | ATP + (R)-1-Aminopropan-2-yl phosphate + Adenosylcobyric acid <=> ADP + Phosphate + H+ + Adenosyl cobinamide phosphate | cytosol | 6.3.1.10 | 1598_._346_._peg_._1611 | -
Adenosyl cobinamide kinase | ATP + Adenosyl cobinamide <=> ADP + H+ + Adenosyl cobinamide phosphate | cytosol | 2.7.1.156 | 1598_._346_._peg_._282 | -
rxn04413 | GTP + Adenosyl cobinamide <=> GDP + H+ + Adenosyl cobinamide phosphate | cytosol | 2.7.1.156 | 1598_._346_._peg_._282 | -
Adenosyl cobinamide phosphate guanyltransferase | GTP + Adenosyl cobinamide phosphate => PPi + H+ + Adenosylcobinamide-GDP | cytosol | 2.7.7.62 | - | -
Adenosylcobalamin 5'-phosphate synthase | alpha-Ribazole + Adenosylcobinamide-GDP <=> H+ + GMP + Calomide | cytosol | 2.7.8.26 | 1598_._346_._peg_._1634 | -
adenosylcobyric acid synthase (glutamine-hydrolysing) | 4 H2O + 4 ATP + 4 L-Glutamine + Adenosyl cobyrinate diamide <=> 4 ADP + 4 Phosphate + 4 L-Glutamate + 4 H+ + Adenosylcobyric acid | cytosol | 6.3.5.10 | 1598_._346_._peg_._1627 | -
L-Glutamate:tRNA(Glu) ligase (AMP-forming) | ATP + L-Glutamate + tRNA-Glu => PPi + AMP + H+ + L-Glutamyl-tRNA-Glu | cytosol | 6.1.1.17, 6.1.1.24 | 1598_._346_._peg_._36 | -
L-glutamate-semialdehyde: NADP+ oxidoreductase(L-glutamyl-tRNA(Glu)-forming) | NADPH + H+ + L-Glutamyl-tRNA-Glu <=> NADP + L-Glutamate1-semialdehyde + tRNA-Glu | cytosol | 1.2.1.70 | 1598_._346_._peg_._1629 | -
adenosylcobyric acid:(R)-1-aminopropan-2-ol ligase (ADP-forming) | ATP + 1-Aminopropan-2-ol + Adenosylcobyric acid <=> ADP + Phosphate + H+ + Adenosyl cobinamide | cytosol | 6.3.1.10 | 1598_._346_._peg_._1611 | -
Nicotinate-nucleotide:dimethylbenzimidazole phospho-D-ribosyltransferase | Nicotinate ribonucleotide + Dimethylbenzimidazole <=> H+ + Niacin + alpha-Ribazole 5'-phosphate | cytosol | 2.4.2.21 | 1598_._346_._peg_._1637 | -
alpha-ribazole 5-phosphate phosphatase | H2O + alpha-Ribazole 5'-phosphate => Phosphate + alpha-Ribazole | cytosol | 3.1.3.73 | - | -
protoheme ferro-lyase (protoporphyrin-forming) | Protoporphyrin + Fe2+ <=> Heme + 2 H+ | cytosol | 4.99.1.1 | 1598_._346_._peg_._266 | -
Protoporphyrinogen-IX:oxygen oxidoreductase | 6 H2O + 2 Protoporphyrin => 3 O2 + 2 ProtoporphyrinogenIX | cytosol | 1.3.3.4 | - | -
Coproporphyrinogen:oxygen oxidoreductase(decarboxylating) | 2 H2O + 2 CO2 + ProtoporphyrinogenIX => O2 + 2 H+ + CoproporphyrinogenIII | cytosol | 1.3.3.3 | - | -
Uroporphyrinogen-III carboxy-lyase | 4 CO2 + CoproporphyrinogenIII => 4 H+ + UroporphyrinogenIII | cytosol | 4.1.1.37 | - | -
ATP:cobinamide Cobeta-adenosyltransferase | ATP + H+ + Cobinamide => Triphosphate + Adenosyl cobinamide | cytosol | 2.5.1.17 | - | -
S-Adenosyl-L-methionine:uroporphyrin-III C-methyltransferase | NAD + Precorrin 2 => NADH + 2 H+ + Sirohydrochlorin | cytosol | 1.3.1.76 | - | -
S-Adenosyl-L-methionine:uroporphyrin-III C-methyltransferase | Sirohydrochlorin + Fe2+ => 2 H+ + Siroheme | cytosol | 4.99.1.4 | - | -